Model Exported from COBRA Toolbox (hongzhonglu/yeast_GEM_multi_omics_analysis): Steroid biosynthesis
Organism: Saccharomyces cerevisiae S288C
18 reactions and 13 genes.

- oleoyl-CoA + ergosterol -> CoA + ergosteryl oleate in the cytoplasm. acyl-CoA:sterol acyltransferase (oleoyl-CoA:ergosterol), ER membrane, encoded by ARE1 [YCR048W] or ARE2 [YNR019W]. rxnDirection curated (PR #227)
- episterol + H+ + NADPH + oxygen -> ergosta-5,7,24(28)-trien-3beta-ol + 2 H2O + NADP(+) in the cytoplasm. C-5 sterol desaturase, encoded by ERG3 [YLR056W].
- NADP(+) + zymosterol intermediate 1c -> CO2 + NADPH + zymosterol intermediate 2 in the cytoplasm. C-3 sterol dehydrogenase, encoded by ERG26 [YGL001C]. model.S(601,210) curated (PR #222)
- H+ + NADPH + zymosterol intermediate 2 -> NADP(+) + zymosterol in the cytoplasm. C-3 sterol keto reductase (zymosterol), encoded by ERG27 [YLR100W].
- oxygen + S-adenosyl-L-methionine + zymosterol -> ergosta-5,7,22,24(28)-tetraen-3beta-ol + H+ + 2 H2O + S-adenosyl-L-homocysteine in the cytoplasm. cholestenol delta-isomerase, lumped reaction, no gene assigned.
- ergosta-5,7,22,24(28)-tetraen-3beta-ol + H+ + NADPH -> ergosterol + NADP(+) in the cytoplasm. C-s24 sterol reductase, encoded by ERG4 [YGL012W].
- (S)-2,3-epoxysqualene -> lanosterol in the cytoplasm. lanosterol synthase, encoded by ERG7 [YHR072W].
- 2 H+ + lanosterol + 3 NADPH + 3 oxygen -> 4,4-dimethyl-5alpha-cholesta-8,14,24-trien-3beta-ol + formate + 4 H2O + 3 NADP(+) in the cytoplasm. cytochrome P450 lanosterol 14-alpha-demethylase (NADP), encoded by ERG11 [YHR007C] and NCP1 [YHR042W].
- 4,4-dimethyl-5alpha-cholesta-8,14,24-trien-3beta-ol + H+ + NADPH -> 14-demethyllanosterol + NADP(+) in the cytoplasm. C-14 sterol reductase, encoded by ERG24 [YNL280C].
- 14-demethyllanosterol + 5 H+ + 3 oxygen + 6 Ferrocytochrome b5 -> 4beta-methylzymosterol-4alpha-carboxylic acid + 4 H2O + 6 Ferricytochrome b5 in the cytoplasm. C-4 sterol methyl oxidase (4,4-dimethylzymosterol), encoded by ERG25 [YGR060W]. model.S(601,217) curated (PR #222)
- 4beta-methylzymosterol-4alpha-carboxylic acid + NAD -> 3-dehydro-4-methylzymosterol + CO2 + NADH in the cytoplasm. C-3 sterol dehydrogenase (4-methylzymosterol), encoded by ERG26 [YGL001C]. model.S(601,211) curated (PR #222)
- 3-dehydro-4-methylzymosterol + H+ + NADPH -> 4alpha-methylzymosterol + NADP(+) in the cytoplasm. C-3 sterol keto reductase (4-methylzymosterol), encoded by ERG27 [YLR100W].
- 4alpha-methylzymosterol + H+ + NADPH + oxygen -> H2O + NADP(+) + zymosterol intermediate 1a in the cytoplasm. C-4 methyl sterol oxidase, encoded by ERG25 [YGR060W].
- H+ + NADPH + oxygen + zymosterol intermediate 1a -> 2 H2O + NADP(+) + zymosterol intermediate 1b in the cytoplasm. C-4 methyl sterol oxidase, encoded by ERG25 [YGR060W].
- NADPH + oxygen + zymosterol intermediate 1b -> H2O + NADP(+) + zymosterol intermediate 1c in the cytoplasm. C-4 methyl sterol oxidase, encoded by ERG25 [YGR060W]. model.S(601,216) curated (PR #222)
- H+ + NADH + oxygen + squalene -> (S)-2,3-epoxysqualene + H2O + NAD in the cytoplasm. squalene epoxidase (NAD), encoded by ERG1 [YGR175C].
- H+ + NADPH + oxygen + squalene -> (S)-2,3-epoxysqualene + H2O + NADP(+) in the cytoplasm. squalene epoxidase (NADP), encoded by ERG1 [YGR175C].
- 2 farnesyl diphosphate + H+ + NADPH -> 2 diphosphate + NADP(+) + squalene in the cytoplasm. squalene synthase, encoded by ERG9 [YHR190W].